# Two-component system - Legionella pneumophila 2300/99 Alcoy (serogroup 1)
KEGG pathway lpa02020
Organism: Legionella pneumophila 2300/99 Alcoy (serogroup 1) (Prokaryotes > Bacteria > other Gammaproteobacteria > Legionella)
The steps and any description are KEGG's general ones. This genome's genes are matched to them by orthology.
Class: Environmental Information Processing > Signal transduction

Interactions and regulation (reference wiring, genes placed by orthology)
* Key: -> activation, -| inhibition, => induced expression, =| repressed expression, --- binding, -+- dissociation, ..> indirect effect, -/- lost interaction, ... state change.
* D-Glucose 6-phosphate is linked to uhpC (relation type not given)
* cpxA -> cpxR (phosphorylation)
* cpxR => lpa_01964 [degP]
* csrA => gacS
* gacS -> lpa_03874 [uvrY] (phosphorylation)
* Copper is linked to lpa_01104 [cusS] (relation type not given)
* lpa_01104 [cusS] -> ompR (phosphorylation)
* ompR => cebB/lpa_01578 [cusB]; caebA/lpa_01577 [cusA]
* L-Noradrenaline/L-Adrenaline -> lpa_01923 [qseC]
* lpa_01923 [qseC] -> lrpR (phosphorylation)
* lrpR => lpa_01980 [fliC]; fliA; motA
* Ubiquinone/Menaquinone/2-Demethylmenaquinone -| lpa_03125 [arcB]
* lpa_01828 [pilS] -> the complex of lpa_01829 [pilR] + rpoN (phosphorylation)
* the complex of lpa_01829 [pilR] + rpoN => pilA
* L-Noradrenaline/L-Adrenaline is linked to lpa_01923 [qseC] (relation type not given)
* lpa_01290 [flrA] => lpa_02552 [flrB]
* lpa_02552 [flrB] -> lpa_02551 [flrC] (phosphorylation)
* rpoN => lpa_02552 [flrB]
* flgM -| fliA

Genes
* cpxA (lpa_02103): two-component system, OmpR family, sensor histidine kinase CpxA [K07640; EC 2.7.13.3]
* cpxR (lpa_02104): two-component system, OmpR family, response regulator CpxR [K07662]
* lpa_01964: serine protease Do [K04771; EC 3.4.21.107]
* lpa_01104: sensor histidine kinase [K07644; EC 2.7.13.3]
* ompR (lpa_01105): two-component system, OmpR family, copper resistance phosphate regulon response regulator CusR [K07665]
* cebB (lpa_01553): Chemiosmotic efflux system B protein B [K07798]
* lpa_01578: hypothetical protein [K07798]
* caebA (lpa_01555): Chemiosmotic efflux system B protein A [K07787]
* lpa_01577: Cation efflux system protein cusA [K07787]
* lpa_01923: two-component system, OmpR family, sensor histidine kinase QseC [K07645; EC 2.7.13.3]
* lrpR (lpa_01924): DNA-binding response regulator [K07666]
* lpa_01980: flagellin [K02406]
* fliA (lpa_02577): RNA polymerase sigma factor for flagellar operon FliA [K02405]
* motA (lpa_03324): chemotaxis protein MotA [K02556]
* motA (lpa_02575): chemotaxis protein MotA [K02556]
* lpa_03125: hypothetical protein [K07648; EC 2.7.13.3]
* ctaA (lpa_00645): cytochrome c oxidase subunit XV assembly protein [K02259; EC 1.17.99.9]
* dnaA (lpa_00001): chromosomal replication initiator protein DnaA [K02313]
* lpa_03417: hypothetical protein [K08641; EC 3.4.13.22]
* ddpX (lpa_03780): D-alanyl-D-alanine dipeptidase [K08641; EC 3.4.13.22]
* ddpX (lpa_03568): D-alanyl-D-alanine dipeptidase [K08641; EC 3.4.13.22]
* citG (lpa_03543): triphosphoribosyl-dephospho-CoA synthase [K05966; EC 2.4.2.52]
* lpa_01911: malate dehydrogenase (oxaloacetate-decarboxylating) [K00027; EC 1.1.1.38]
* lpa_04355: malate dehydrogenase (oxaloacetate-decarboxylating) [K00027; EC 1.1.1.38]
* uhpC (lpa_03739): MFS transporter, OPA family, sugar phosphate sensor protein UhpC [K07783]
* gacS (lpa_02767): sensory box histidine kinase/response regulator [K07678; EC 2.7.13.3]
* lpa_03874: Legionella transmission activator LetA [K07689]
* csrA (lpa_02311): carbon storage regulator CsrA [K03563]
* csrA (lpa_01531): carbon storage regulator [K03563]
* csrA (lpa_00223): Carbon storage regulator [K03563]
* csrA (lpa_01193): carbon storage regulator [K03563]
* csrA (lpa_00796): carbon storage regulator [K03563]
* ampC (lpa_03517): beta-lactamase [K01467; EC 3.5.2.6]
* glnD (lpa_02488): Cytosine/adenosine deaminase [K00990; EC 2.7.7.59]
* lpa_03243: glutamine synthetase [K01915; EC 6.3.1.2]
* glnA (lpa_02011): glutamine synthetase [K01915; EC 6.3.1.2]
* paaJ (lpa_02637): acetyl-CoA C-acetyltransferase [K00626; EC 2.3.1.9]
* lpa_02316: thiolase [K00626; EC 2.3.1.9]
* lpa_03233: aerobic C4-dicarboxylate transport protein [K11103]
* lpa_01828: two-component system sensor kinase PilS [K02668; EC 2.7.13.3]
* lpa_01829: two-component system response regulator PilR [K02667]
* rpoN (lpa_00732): RNA polymerase sigma-54 factor [K03092]
* pilA (lpa_02770): type IV pilus assembly protein PilA [K02650]
* lpa_01290: sigma54 specific transcriptional regulator, flagellar regulatory protein A [K10941]
* lpa_02552: sensor kinase HydH [K10942; EC 2.7.13.3]
* lpa_02551: hypothetical protein [K10943]
* lpa_03038: hypothetical protein [K10914]
* lpa_00431: glutaminase [K01425; EC 3.5.1.2]
* qcrA (lpa_03947): ubiquinol-cytochrome c reductase iron-sulfur subunit [K00411; EC 7.1.1.8]
* qcrB (lpa_03946): ubiquinol-cytochrome c reductase cytochrome b subunit [K00412]
* petC (lpa_03945): ubiquinol-cytochrome c reductase cytochrome c1 subunit [K00413]
* cydA (lpa_01861): cytochrome bd-I oxidase subunit I [K00425; EC 7.1.1.7]
* cydA (lpa_00371): cytochrome bd-I oxidase subunit I [K00425; EC 7.1.1.7]
* cydB (lpa_01863): cytochrome D ubiquinol oxidase, subunit II [K00426; EC 7.1.1.7]
* lpa_00373: cytochrome D ubiquinol oxidase subunit II, cyanide insensitive [K00426; EC 7.1.1.7]
* lpa_01087: outer membrane factor, OMF family [K12340]
* tolC (lpa_04277): Outer membrane protein [K12340]
* flgM (lpa_01372): negative regulator of flagellin synthesis FlgM [K02398]
